Cardiolipin Biosynthesis CL(22:5(7Z,10Z,13Z,16Z,19Z)/20:2(11Z,14Z)/22:5(4Z,7Z,10Z,13Z,16Z)/18:4(6Z,9Z,12Z,15Z)) (SMP0247712)

Organism: Homo sapiens
Category: Metabolite Pathway / Metabolic

Summary:
Cardiolipin (CL) is an important component of the inner mitochondrial membrane where it constitutes about 20% of the total lipid composition. It is essential for the optimal function of numerous enzymes that are involved in mitochondrial energy metabolism (Wikipedia). Cardiolipin biosynthesis occurs mainly in the mitochondria, but there also exists an alternative synthesis route for CDP-diacylglycerol that takes place in the endoplasmic reticulum. This second route may supplement this pathway. All membrane-localized enzymes are coloured dark green in the image. First, dihydroxyacetone phosphate (or glycerone phosphate) from glycolysis is used by the cytosolic enzyme glycerol-3-phosphate dehydrogenase [NAD(+)] to synthesize sn-glycerol 3-phosphate. Second, the mitochondrial outer membrane enzyme glycerol-3-phosphate acyltransferase esterifies an acyl-group to the sn-1 position of sn-glycerol 3-phosphate to form 1-acyl-sn-glycerol 3-phosphate (lysophosphatidic acid or LPA). Third, the enzyme 1-acyl-sn-glycerol-3-phosphate acyltransferase converts LPA into phosphatidic acid (PA or 1,2-diacyl-sn-glycerol 3-phosphate) by esterifying an acyl-group to the sn-2 position of the glycerol backbone. PA is then transferred to the inner mitochondrial membrane to continue cardiolipin synthesis. Fourth, magnesium-dependent phosphatidate cytidylyltransferase catalyzes the conversion of PA into CDP-diacylglycerol. Fifth, CDP-diacylglycerol--glycerol-3-phosphate 3-phosphatidyltransferase synthesizes phosphatidylglycerophosphate (PGP). Sixth, phosphatidylglycerophosphatase and protein-tyrosine phosphatase dephosphorylates PGP to form phosphatidylglycerol (PG). Last, cardiolipin synthase catalyzes the synthesis of cardiolipin by transferring a phosphatidyl group from a second CDP-diacylglycerol to PG. It requires a divalent metal cation cofactor.

Proteins:
Glycerol-3-phosphate dehydrogenase [NAD(+)], cytoplasmic (GPD1, P21695); 1-Acyl-sn-glycerol-3-phosphate acyltransferase epsilon (AGPAT5, Q9NUQ2); Phosphatidate cytidylyltransferase 2 (CDS2, O95674); CDP-diacylglycerol--glycerol-3-phosphate 3-phosphatidyltransferase, mitochondrial (PGS1, Q32NB8); Phosphatidylglycerophosphatase and protein-tyrosine phosphatase 1 (PTPMT1, Q8WUK0); Cardiolipin synthase (CRLS1, Q9UJA2); Glycerol-3-phosphate acyltransferase

Genes in the diagram:
GPAM

Metabolites:
Clupanodonoyl-CoA; Coenzyme A; Cytidine monophosphate; Cytidine triphosphate; Dihydroxyacetone phosphate; Eicosadienoyl-CoA; Glycerol 3-phosphate; Hydrogen Ion; LysoPA(22:5(7Z,10Z,13Z,16Z,19Z)/0:0); NAD; NADH; PA(22:5(7Z,10Z,13Z,16Z,19Z)/20:2(11Z,14Z)); PG(16:0/16:0); Phosphate; Pyrophosphate; Water

Reactions among these elements:
1. Dihydroxyacetone phosphate + NADH => Glycerol 3-phosphate + NAD; enzyme: Glycerol-3-phosphate dehydrogenase [NAD(+)], cytoplasmic (GPD1)
2. Clupanodonoyl-CoA + Glycerol 3-phosphate => Coenzyme A + LysoPA(22:5(7Z,10Z,13Z,16Z,19Z)/0:0); enzyme: Glycerol-3-phosphate acyltransferase (GPAM)

References:
PMID 16678169, PMID 21173190, PMID 22409430, PMID 18238778, PMID 24549054, PMID 7772607, PMID 14702039, PMID 17974005